Cardiolipin Biosynthesis CL(16:0/18:0/18:1(9Z)/18:1(9Z)) (PW012597)

Organism: Saccharomyces cerevisiae S288C
Source: YMDB

Proteins:
Probable 1-acyl-sn-glycerol-3-phosphate acyltransferase (SLC1, YDL052C, P33333); Glycerol-3-phosphate O-acyltransferase 1 (GPT1, YBL011W, P32784); Glycerol-3-phosphate O-acyltransferase 2 (GPT2, YKR067W, P36148); Lysophospholipid acyltransferase (ALE1, YOR175C, Q08548); CDP-diacylglycerol--glycerol-3-phosphate 3-phosphatidyltransferase (PGS1, YCL004W, P25578); Phosphatidate cytidylyltransferase (CDS1, YBR029C, P38221); Cardiolipin synthase (CRD1, YDL142C, Q07560); Lipase 5 (TGL5, YOR081C, Q12043); Lipase 4 (TGL4, YKR089C, P36165); Phosphatidylglycerophosphatase GEP4, mitochondrial (GEP4, YHR100C, P38812); Taz1p (N1NWI7); Cld1p (N1P9W4); Mitochondrial distribution and morphology protein 35 (MDM35, YKL053C-A, O60200); Mitochondrial distribution and morphology protein 10 (MDM10, YAL010C, P18409); Maintenance of mitochondrial morphology protein 1 (MMM1, YLL006W, P41800); Mitochondrial distribution and morphology protein 34 (MDM34, YGL219C, P53083); Phosphatidate cytidylyltransferase, mitochondrial (TAM41, YGR046W, P53230); Protein UPS1, mitochondrial (UPS1, YLR193C, Q05776); Lysophosphatidic acid:oleoyl-CoA acyltransferase 1 (LOA1, YPR139C, Q06508); Mitochondrial distribution and morphology protein 12 (MDM12, YOL009C, Q92328)

Metabolites:
Coenzyme A; Glycerol 3-phosphate; Pyrophosphate; LPA(16:0/0:0); Cytidine triphosphate; Palmityl-CoA; Dihydroxyacetone phosphate; Cytidine monophosphate; NADPH; NADP; hexadec-2-enoyl-CoA; palmitoyl-CoA; hydron; water; phosphate; PA(16:0/16:1(9Z)); CL(16:0/18:0/18:1(9Z)/18:1(9Z)); 1-MLCL(0:0/16:0/16:0/16:0); 2-MLCL(16:0/16:0/16:0/0:0); CDP-DG(16:0/18:0); CDP-DG(18:1(9Z)/18:1(9Z)); PA(16:0/18:0); PGP(16:0/18:0); PG(16:0/18:0); Glycerone phosphate

Reactions of these enzymes among the pathway's metabolites:
1. PA(16:0/18:0) + Hydrogen Ion + Cytidine triphosphate => Pyrophosphate + CDP-DG(16:0/18:0); enzyme: Phosphatidate cytidylyltransferase (CDS1), Phosphatidate cytidylyltransferase, mitochondrial (TAM41)
2. CDP-DG(16:0/18:0) + Glycerol 3-phosphate => PGP(16:0/18:0) + Hydrogen Ion + Cytidine monophosphate; enzyme: CDP-diacylglycerol--glycerol-3-phosphate 3-phosphatidyltransferase (PGS1)
3. PGP(16:0/18:0) + Water => Phosphate + PG(16:0/18:0); enzyme: Phosphatidylglycerophosphatase GEP4, mitochondrial (GEP4)
4. PG(16:0/18:0) + CDP-DG(18:1(9Z)/18:1(9Z)) => Cytidine monophosphate + Hydrogen Ion + CL(16:0/18:0/18:1(9Z)/18:1(9Z)); enzyme: Cardiolipin synthase (CRD1)
5. CL(16:0/18:0/18:1(9Z)/18:1(9Z)) => 1-MLCL(0:0/16:0/16:0/16:0); enzyme: Cld1p (N1P9W4)
6. 2-MLCL(16:0/16:0/16:0/0:0) => CL(16:0/18:0/18:1(9Z)/18:1(9Z)); enzyme: Taz1p (N1NWI7)